Path2Models BMID000000142834: Glycine, serine and threonine metabolism
Organism: Sulfolobus solfataricus (strain 98/2)
21 reactions and 27 genes.
The model assigns no subsystems; reactions are grouped by the KEGG pathway of their KEGG reaction, so a group may be only a fragment of its pathway. Arrows are two-way because the pipeline did not curate directions.

- 2-oxoglutarate + L-2,4-diazaniumylbutyrate <=> L-aspartate 4-semialdehyde + L-glutamate in the intracellular. L-2,4-diaminobutyrate:2-oxoglutarate 4-aminotransferase (EC 2.6.1.-, 2.6.1.76), encoded by Ssol_0539.
- H(+) + 4-phosphonato-L-aspartic acid(2-) + NADPH <=> L-aspartate 4-semialdehyde + NADP(+) + phosphate in the intracellular. L-Aspartate-4-semialdehyde:NADP+ oxidoreductase (phosphorylating) (EC 1.2.1.11), encoded by Ssol_1861.
- H(+) + NADH(2-) + L-aspartate 4-semialdehyde <=> L-homoserine zwitterion + NAD(+) in the intracellular. L-Homoserine:NAD+ oxidoreductase (EC 1.1.1.3), encoded by Ssol_1716.
- H(+) + O-phosphonato-L-homoserine(2-) + ADP <=> ATP + L-homoserine zwitterion in the intracellular. ATP:L-homoserine O-phosphotransferase (EC 2.7.1.39), encoded by Ssol_0179.
- H(+) + L-aspartate 4-semialdehyde + NADPH <=> L-homoserine zwitterion + NADP(+) in the intracellular. L-homoserine:NADP+ oxidoreductase (EC 1.1.1.3), encoded by Ssol_1716.
- H(+) + NADH(2-) + 3-phospho-hydroxypyruvate <=> 3-phospho-D-glycerate + NAD(+) in the intracellular. 3-Phospho-D-glycerate:NAD+ 2-oxidoreductase (EC 1.1.1.95), encoded by Ssol_1886.
- 3-phospho-D-glycerate <=> 2-phospho-D-glycerate in the intracellular. 2-Phospho-D-glycerate 2,3-phosphomutase (EC 5.4.2.1, 5.4.2.4), encoded by Ssol_0055 or Ssol_1394.
- H(+) + NADH(2-) + lipoylprotein <=> dihydrolipoylprotein + NAD(+) in the intracellular. dihydrolipoylprotein:NAD+ oxidoreductase (EC 1.8.1.4), encoded by Ssol_0370 or Ssol_2095 or Ssol_2362 or Ssol_2394.
- NH4(+) + dihydrolipoylprotein + (6R)-5,10-methylenetetrahydrofolate <=> (6S)-5,6,7,8-tetrahydrofolate + S(8)-aminomethyldihydrolipoylprotein in the intracellular. S-aminomethyldihydrolipoylprotein:(6S)-tetrahydrofolate aminomethyltransferase (ammonia-forming) (EC 2.1.2.10), encoded by Ssol_1900 or Ssol_1611.
- CO(2) + S(8)-aminomethyldihydrolipoylprotein <=> glycine + lipoylprotein in the intracellular. glycine:lipoylprotein oxidoreductase (decarboxylating and acceptor-aminomethylating) (EC 1.4.4.2), encoded by Ssol_1898 or Ssol_1899.
- H2O + sarcosine + dioxygen <=> hydrogen peroxide + glycine + formaldehyde in the intracellular. sarcosine:oxygen oxidoreductase (demethylating) (EC 1.5.3.1), encoded by Ssol_1167 or Ssol_1168.
- H2O + Electron-transferring flavoprotein + sarcosine <=> a reduced electron-transfer flavoprotein + glycine + formaldehyde in the intracellular. sarcosine:electron-transfer flavoprotein oxidoreductase (demethylating) (EC 1.5.8.3), encoded by Ssol_1167 or Ssol_1168.
- (6R)-5,10-methylenetetrahydrofolate + H2O + glycine <=> L-serine + (6S)-5,6,7,8-tetrahydrofolate in the intracellular. 5,10-Methylenetetrahydrofolate:glycine hydroxymethyltransferase (EC 2.1.2.1), encoded by Ssol_1611 or Ssol_1900.
- NH4(+) + pyruvate <=> L-serine in the intracellular. L-serine ammonia-lyase (EC 4.2.1.13, 4.3.1.15, 4.3.1.17, 4.3.1.19), encoded by Ssol_1224.
- H2O + D-glyceraldehyde 3-phosphate + L-tryptophan zwitterion <=> L-serine + (1S,2R)-1-C-(indol-3-yl)glycerol 3-phosphate(2-) in the intracellular. L-serine hydro-lyase [adding 1-C-(indol-3-yl)glycerol 3-phosphate; L-tryptophan and glyceraldehyde-3-phosphate-forming] (EC 4.2.1.20), encoded by Ssol_1870 or Ssol_1871 or Ssol_2113.
- L-serine + glyoxylate <=> glycine + 3-hydroxypyruvate in the intracellular. L-Serine:glyoxylate aminotransferase (EC 2.6.1.45), encoded by Ssol_1611.
- ATP + L-aspartate(1-) <=> 4-phosphonato-L-aspartic acid(2-) + ADP in the intracellular. ATP:L-aspartate 4-phosphotransferase (EC 2.7.2.4), encoded by Ssol_1862.
- NH4(+) + 2-oxobutanoate <=> L-threonine zwitterion in the intracellular. L-threonine ammonia-lyase (2-oxobutanoate-forming) (EC 4.3.1.19), encoded by Ssol_1224.
- O-phosphonato-L-homoserine(2-) + H2O <=> L-threonine zwitterion + phosphate in the intracellular. O-phospho-L-homoserine phosphate-lyase (adding water;L-threonine-forming) (EC 4.2.3.1, 4.2.99.2), encoded by Ssol_1472 or Ssol_1863.
- NH4(+) + hydrogen peroxide + methylglyoxal <=> ammonioacetone + H2O + dioxygen in the intracellular. aminoacetone:oxygen oxidoreductase(deaminating) (EC 1.4.3.21, 1.4.3.4), encoded by Ssol_2477.
- homocysteine zwitterion + betaine <=> N,N-dimethylglycine zwitterion + L-methionine zwitterion in the intracellular. Trimethylaminoacetate:L-homosysteine S-methyltransferase (EC 2.1.1.5), encoded by Ssol_1384 or Ssol_1385.